One carbon pool by folate in Limosilactobacillus gastricus DSM 16045
Subsystem of 1423749.3 (emmamglass/ProbioticsAndWomensHealth), a genome-scale metabolic model of Limosilactobacillus gastricus DSM 16045. It holds 12 reactions and 10 genes.
The model file names no subsystems; reactions are grouped by the subsystem or pathway that their identifiers have in BiGG, VMH, KEGG or MetaCyc, so a group may be only a fragment of its pathway.
The model names genes by KEGG entries, such as lff:LBFF_1395. These are probably homologs, not this organism's own genes.

1. 5-Formyltetrahydrofolate Cyclo-Ligase, EC 6.3.3.2
   5-Formyltetrahydrofolate + ATP -> ADP + Phosphate + 5-10-Methenyltetrahydrofolate  (cytosol)
   Genes: lff:LBFF_1395 or lpil:LIP_0154

2. Methenyltetrahydrofolate Cyclohydrolase, EC 3.5.4.9
   10-Formyltetrahydrofolate + H+ <-> 5-10-Methenyltetrahydrofolate + H2O  (cytosol)
   Genes: lfe:LAF_1263

3. Methylenetetrahydrofolate Dehydrogenase (Nadp+), EC 1.5.1.5
   NADPH + 5-10-Methenyltetrahydrofolate <-> 5-10-Methylenetetrahydrofolate + NADP  (cytosol)
   Genes: lfe:LAF_1263

4. N2-Formyl-N1-(5-phospho-D-ribosyl)glycinamide formyltransferase, EC 2.1.2.2
   2 H+ + Tetrahydrofolate + N-Formyl-GAR <-> H2O + 5-10-Methenyltetrahydrofolate + GAR  (cytosol)
   Genes: lfe:LAF_0130

5. Formate--Tetrahydrofolate Ligase, EC 6.3.4.3
   Tetrahydrofolate + ATP + Formate <-> ADP + Phosphate + 10-Formyltetrahydrofolate  (cytosol)
   Genes: lor:AYI71_01465

6. 10-Formyltetrahydrofolate:L-methionyl-tRNA N-formyltransferase, EC 2.1.2.9
   L-Methionyl-tRNA + 10-Formyltetrahydrofolate <-> N-Formylmethionyl-tRNA + H+ + Tetrahydrofolate  (cytosol)
   Genes: lmu:LBLM1_03615 or eat:EAT1b_2867 or tmr:Tmar_0918 or bcz:BCE33L3523

7. 5,6,7,8-Tetrahydrofolate:Nadp+ Oxidoreductase, EC 1.5.1.3
   Folate + 2 NADPH + 2 H+ <-> 2 NADP + Tetrahydrofolate  (cytosol)
   Genes: lmu:LBLM1_06610

8. 5,6,7,8-tetrahydrofolate:NADP+ oxidoreductase, EC 1.5.1.3
   NADP + Tetrahydrofolate <-> NADPH + H+ + Dihydrofolate  (cytosol)
   Genes: lmu:LBLM1_06610

9. Dihydrofolate:NAD+ oxidoreductase, EC 1.5.1.3
   NAD + Dihydrofolate <-> NADH + H+ + Folate  (cytosol)
   Genes: lmu:LBLM1_06610

10. 5,6,7,8-Tetrahydrofolate:NAD+ oxidoreductase, EC 1.5.1.3
   2 NAD + Tetrahydrofolate <-> 2 NADH + 2 H+ + Folate  (cytosol)
   Genes: lmu:LBLM1_06610

11. Dihydrofolate:NADP+ oxidoreductase, EC 1.5.1.3
   NADP + Dihydrofolate <-> NADPH + H+ + Folate  (cytosol)
   Genes: lmu:LBLM1_06610

12. 5,6,7,8-Tetrahydrofolate:NAD+ oxidoreductase, EC 1.5.1.3
   NADH + H+ + Dihydrofolate <-> NAD + Tetrahydrofolate  (cytosol)
   Genes: lmu:LBLM1_06610

Genes: lfe:LAF_1263, lor:AYI71_01465, lmu:LBLM1_06610, lmu:LBLM1_03615, eat:EAT1b_2867, tmr:Tmar_0918, bcz:BCE33L3523, lff:LBFF_1395, lpil:LIP_0154, lfe:LAF_0130